EMBL GEMs Staphylococcus sciuri FDAARGOS 285: Folate Metabolism
Organism: Staphylococcus sciuri FDAARGOS 285
5 reactions and 6 genes.
The model file names no subsystems; reactions are grouped by the subsystem or pathway that their identifiers have in BiGG, VMH, KEGG or MetaCyc, so a group may be only a fragment of its pathway.

1. Glycolaldehyde dehydrogenase, EC 1.2.1.21
   Glycolaldehyde + H2O + NAD+ => Glycolate + 2 H+ + NADH  (cytosol)
   Genes: WP_084755992.1 or WP_088592174.1 or WP_088592795.1

2. Methylenetetrahydrofolate dehydrogenase (NADP), EC 1.5.1.5
   5,10-Methylenetetrahydrofolate + NADP+ <=> 5,10-Methenyltetrahydrofolate + NADPH  (cytosol)
   Genes: WP_048542174.1

3. Methenyltetrahydrofolate cyclohydrolase, EC 3.5.4.9
   H2O + 5,10-Methenyltetrahydrofolate <=> 10-Formyltetrahydrofolate + H+  (cytosol)
   Genes: WP_088592734.1

4. Formyltetrahydrofolate deformylase, EC 3.5.1.10
   10-Formyltetrahydrofolate + H2O => Formate + H+ + 5,6,7,8-Tetrahydrofolate  (cytosol)
   Genes: WP_048541231.1

5. Formate-tetrahydrofolate ligase, EC 6.3.4.3
   ATP + Formate + 5,6,7,8-Tetrahydrofolate => 10-Formyltetrahydrofolate + ADP + Phosphate  (cytosol)
   Genes: WP_048542174.1